Phosphatidylcholine biosynthesis PC(16:1(9Z)/20:0) (PW002958)

Organism: Saccharomyces cerevisiae S288C
Source: YMDB

Proteins:
Phosphatidylethanolamine N-methyltransferase (PEM1, YGR157W, P05374); Methylene-fatty-acyl-phospholipid synthase (OPI3, YJR073C, P05375)

Metabolites:
S-Adenosylhomocysteine; S-Adenosylmethionine; S-Adenosyl-L-methionine; hydron; PA(16:0/16:1(9Z)); PC(16:1(9Z)/20:0); PE-NMe2(16:1(9Z)/20:0); PE-NMe(16:1(9Z)/20:0); PE(16:1(9Z)/20:0)

Reactions of these enzymes among the pathway's metabolites:
1. PE(16:1(9Z)/20:0) + S-Adenosylmethionine => PE-NMe(16:1(9Z)/20:0) + Hydrogen Ion + S-Adenosylhomocysteine; enzyme: Phosphatidylethanolamine N-methyltransferase (PEM1)
2. PE-NMe(16:1(9Z)/20:0) + S-Adenosylmethionine => PE-NMe2(16:1(9Z)/20:0) + S-Adenosylhomocysteine + Hydrogen Ion; enzyme: Methylene-fatty-acyl-phospholipid synthase (OPI3)
3. PE-NMe2(16:1(9Z)/20:0) + S-Adenosylmethionine => S-Adenosylhomocysteine + Hydrogen Ion + PC(16:1(9Z)/20:0); enzyme: Methylene-fatty-acyl-phospholipid synthase (OPI3)
4. PE-NMe(16:1(9Z)/20:0) + S-Adenosyl-L-methionine => PE-NMe2(16:1(9Z)/20:0) + S-Adenosylhomocysteine + hydron; enzyme: Methylene-fatty-acyl-phospholipid synthase (OPI3)